Pathway: Metabolic pathways - Culex quinquefasciatus (southern house mosquito) (part 7 of 11)
KEGG pathway cqu01100
Organism: Culex quinquefasciatus (southern house mosquito) (Eukaryotes > Animals > Insects > Diptera)
Derived from the reference map by orthology, which does not show that the pathway is active here.

Further reactions
- Pyridoxine <=> Pyridoxine phosphate. Pyridoxine + Orthophosphate <=> Pyridoxine phosphate + H2O (R01911, EC 3.1.3.74). Catalysed by pyridoxal phosphate phosphatase PHOSPHO2: CpipJ_CPIJ009762.
- Hydroxypyruvate <=> 2-Hydroxy-3-oxopropanoate (R01394, EC 5.3.1.22). Catalysed by hydroxypyruvate isomerase: CpipJ_CPIJ007381.
- Glycine <=> L-2-Amino-3-oxobutanoic acid. Acetyl-CoA + Glycine <=> CoA + L-2-Amino-3-oxobutanoic acid (R00371, EC 2.3.1.29). Catalysed by glycine C-acetyltransferase: CpipJ_CPIJ005691.
- Glycine <=> L-Threonine. L-Threonine <=> Glycine + Acetaldehyde (R00751, EC 4.1.2.48). Catalysed by threonine aldolase: CpipJ_CPIJ012034.
- L-Threonine <=> L-2-Amino-3-oxobutanoic acid. L-Threonine + NAD+ <=> L-2-Amino-3-oxobutanoic acid + NADH + H+ (R01465, EC 1.1.1.103). Catalysed by threonine 3-dehydrogenase: CpipJ_CPIJ008256.
- D-Aspartate <=> Oxaloacetate. D-Aspartate + H2O + Oxygen <=> Oxaloacetate + Ammonia + Hydrogen peroxide (R00359, EC 1.4.3.1). Catalysed by D-aspartate oxidase: CpipJ_CPIJ009956, CpipJ_CPIJ015849, CpipJ_CPIJ015850.
- Acetate <=> Acetyl adenylate. ATP + Acetate <=> Diphosphate + Acetyl adenylate (R00316, EC 6.2.1.1). Catalysed by acetyl-CoA synthetase: CpipJ_CPIJ016639.
- Acetyl adenylate <=> Acetyl-CoA. Acetyl adenylate + CoA <=> AMP + Acetyl-CoA (R00236, EC 6.2.1.1). Catalysed by acetyl-CoA synthetase: CpipJ_CPIJ016639.
- Acetaldehyde <=> Acetate. Acetaldehyde + NAD+ + H2O <=> Acetate + NADH + H+ (R00710, EC 1.2.1.3). Catalysed by aldehyde dehydrogenase (NAD+): CpipJ_CPIJ003432, CpipJ_CPIJ007198, CpipJ_CPIJ014581; aldehyde dehydrogenase family 7 member A1: CpipJ_CPIJ009438.
- Acetaldehyde <=> Acetate. Acetaldehyde + NADP+ + H2O <=> Acetate + NADPH + H+ (R00711, EC 1.2.1.5). Catalysed by aldehyde dehydrogenase (NAD(P)+): CpipJ_CPIJ002285, CpipJ_CPIJ002286.
- Acetyl phosphate <=> Acetate. Acetyl phosphate + H2O <=> Acetate + Orthophosphate (R00317, EC 3.6.1.7). Catalysed by acylphosphatase: CpipJ_CPIJ009370, CpipJ_CPIJ011780.
- Pyruvate <=> Acetyl-CoA. Pyruvate + CoA + NAD+ <=> Acetyl-CoA + CO2 + NADH + H+ (R00209, EC 1.2.1.104). Catalysed by pyruvate dehydrogenase E1 component subunit alpha: CpipJ_CPIJ001456, CpipJ_CPIJ004390, CpipJ_CPIJ014889; pyruvate dehydrogenase E1 component subunit beta: CpipJ_CPIJ016430; dihydrolipoyl dehydrogenase: CpipJ_CPIJ013983, CpipJ_CPIJ019726; pyruvate dehydrogenase E2 component (dihydrolipoyllysine-residue acetyltransferase): CpipJ_CPIJ014073, CpipJ_CPIJ016647.
- Pyruvate <=> (S)-Lactate. (S)-Lactate + NAD+ <=> Pyruvate + NADH + H+ (R00703, EC 1.1.1.27). Catalysed by L-lactate dehydrogenase: CpipJ_CPIJ014454, CpipJ_CPIJ016131.
- Pyruvate <=> L-Cysteine. L-Cysteine + H2O <=> Hydrogen sulfide + Pyruvate + Ammonia (R00782, EC 4.4.1.1, 4.4.1.13). Catalysed by kynurenine---oxoglutarate transaminase / cysteine-S-conjugate beta-lyase / glutamine---phenylpyruvate transaminase: CpipJ_CPIJ008201; cystathionine gamma-lyase: CpipJ_CPIJ003148, CpipJ_CPIJ006619.
- L-Cystine <=> Thiocysteine. L-Cystine + H2O <=> Pyruvate + Ammonia + Thiocysteine (R02408, EC 4.4.1.1, 4.4.1.13). Catalysed by kynurenine---oxoglutarate transaminase / cysteine-S-conjugate beta-lyase / glutamine---phenylpyruvate transaminase: CpipJ_CPIJ008201; cystathionine gamma-lyase: CpipJ_CPIJ003148, CpipJ_CPIJ006619.
- L-Cysteate <=> 3-Sulfopyruvate. L-Cysteate + 2-Oxoglutarate <=> 3-Sulfopyruvate + L-Glutamate (R02433, EC 2.6.1.1). Catalysed by aspartate aminotransferase, cytoplasmic: CpipJ_CPIJ007651; aspartate aminotransferase, mitochondrial: CpipJ_CPIJ006613.
- 3-Sulfinylpyruvate <=> 3-Sulfino-L-alanine. 3-Sulfino-L-alanine + 2-Oxoglutarate <=> 3-Sulfinylpyruvate + L-Glutamate (R02619, EC 2.6.1.1). Catalysed by aspartate aminotransferase, cytoplasmic: CpipJ_CPIJ007651; aspartate aminotransferase, mitochondrial: CpipJ_CPIJ006613.
- 3-Sulfino-L-alanine <=> L-Cysteine. L-Cysteine + Oxygen <=> 3-Sulfino-L-alanine (R00893, EC 1.13.11.20). Catalysed by cysteine dioxygenase: CpipJ_CPIJ010456, CpipJ_CPIJ020056.
- L-Cysteine + [Enzyme]-cysteine <=> [Enzyme]-S-sulfanylcysteine. [Enzyme]-cysteine + L-Cysteine <=> [Enzyme]-S-sulfanylcysteine + L-Alanine (R07460, EC 2.8.1.7). Catalysed by cysteine desulfurase: CpipJ_CPIJ003522.
- 3-Sulfino-L-alanine <=> Hypotaurine. 3-Sulfino-L-alanine <=> Hypotaurine + CO2 (R02466, EC 4.1.1.15, 4.1.1.29). Catalysed by glutamate decarboxylase: CpipJ_CPIJ018101; sulfinoalanine decarboxylase / aspartate 1-decarboxylase: CpipJ_CPIJ001385, CpipJ_CPIJ010034.
- Taurine <=> L-Cysteate. L-Cysteate <=> Taurine + CO2 (R01682, EC 4.1.1.15, 4.1.1.29). Catalysed by glutamate decarboxylase: CpipJ_CPIJ018101; sulfinoalanine decarboxylase / aspartate 1-decarboxylase: CpipJ_CPIJ001385, CpipJ_CPIJ010034.
- Mercaptopyruvate <=> L-Cysteine. L-Cysteine + 2-Oxoglutarate <=> Mercaptopyruvate + Glutamate (R00896, EC 2.6.1.1). Catalysed by aspartate aminotransferase, cytoplasmic: CpipJ_CPIJ007651; aspartate aminotransferase, mitochondrial: CpipJ_CPIJ006613.
- Phosphoenolpyruvate <=> Pyruvate. Nucleoside triphosphate + Pyruvate <=> NDP + Phosphoenolpyruvate (R02320, EC 2.7.1.40). Catalysed by pyruvate kinase: CpipJ_CPIJ008289.
- 2-Oxoglutarate <=> Succinyl-CoA. 2-Oxoglutarate + CoA + NAD+ <=> Succinyl-CoA + CO2 + NADH + H+ (R08549, EC 1.2.1.105). Catalysed by 2-oxoglutarate dehydrogenase E1 component: CpipJ_CPIJ007338; dihydrolipoyl dehydrogenase: CpipJ_CPIJ013983, CpipJ_CPIJ019726; 2-oxoglutarate dehydrogenase E2 component (dihydrolipoamide succinyltransferase): CpipJ_CPIJ004049.
- D-Glutamate <=> D-Glutamine. D-Glutamine + H2O <=> D-Glutamate + Ammonia (R01579, EC 3.5.1.2). Catalysed by glutaminase: CpipJ_CPIJ006569.
- Desmosterol <=> Cholesterol. Cholesterol + NADP+ <=> Desmosterol + H+ + NADPH (R01457, EC 1.3.1.72). Catalysed by Delta24-sterol reductase: CpipJ_CPIJ000670.
- 7-Dehydrodesmosterol <=> 7-Dehydrocholesterol. 7-Dehydrodesmosterol + NADPH + H+ <=> 7-Dehydrocholesterol + NADP+ (R07507, EC 1.3.1.72). Catalysed by Delta24-sterol reductase: CpipJ_CPIJ000670.
- Lathosterol <=> 5alpha-Cholesta-7,24-dien-3beta-ol. Lathosterol + NADP+ <=> 5alpha-Cholesta-7,24-dien-3beta-ol + NADPH + H+ (R05703, EC 1.3.1.72). Catalysed by Delta24-sterol reductase: CpipJ_CPIJ000670.
- 2-Methylpropanoyl-CoA <=> 2-Methylprop-2-enoyl-CoA. 2-Methylpropanoyl-CoA + Acceptor <=> 2-Methylprop-2-enoyl-CoA + Reduced acceptor (R02661, EC 1.3.8.1, 1.3.8.5, 1.3.8.7). Catalysed by butyryl-CoA dehydrogenase: CpipJ_CPIJ010487, CpipJ_CPIJ011631, CpipJ_CPIJ011633; acyl-CoA dehydrogenase: CpipJ_CPIJ008217; short-chain 2-methylacyl-CoA dehydrogenase: CpipJ_CPIJ009148.
- 2-Methylprop-2-enoyl-CoA <=> (S)-3-Hydroxyisobutyryl-CoA. 2-Methylprop-2-enoyl-CoA + H2O <=> (S)-3-Hydroxyisobutyryl-CoA (R04224, EC 4.2.1.17). Catalysed by enoyl-CoA hydratase: CpipJ_CPIJ006455, CpipJ_CPIJ014621; enoyl-CoA hydratase / long-chain 3-hydroxyacyl-CoA dehydrogenase: CpipJ_CPIJ020263.
- (S)-3-Hydroxyisobutyryl-CoA <=> (S)-3-Hydroxyisobutyrate. (S)-3-Hydroxyisobutyryl-CoA + H2O <=> CoA + (S)-3-Hydroxyisobutyrate (R05064, EC 3.1.2.4). Catalysed by 3-hydroxyisobutyryl-CoA hydrolase: CpipJ_CPIJ012030.
- (S)-3-Hydroxyisobutyrate <=> (S)-Methylmalonate semialdehyde. (S)-3-Hydroxyisobutyrate + NAD+ <=> (S)-Methylmalonate semialdehyde + NADH + H+ (R05066, EC 1.1.1.31). Catalysed by 3-hydroxyisobutyrate/3-hydroxypropionate dehydrogenase: CpipJ_CPIJ015209.
- (S)-Methylmalonate semialdehyde <=> Propanoyl-CoA. (S)-Methylmalonate semialdehyde + CoA + NAD+ <=> Propanoyl-CoA + CO2 + NADH + H+ (R00935, EC 1.2.1.27). Catalysed by malonate-semialdehyde dehydrogenase (acetylating) / methylmalonate-semialdehyde dehydrogenase: CpipJ_CPIJ009984.
- (S)-Methylmalonate semialdehyde <=> Methylmalonate. (S)-Methylmalonate semialdehyde + NAD+ + H2O <=> Methylmalonate + NADH + H+ (R03869, EC 1.2.1.3). Catalysed by aldehyde dehydrogenase (NAD+): CpipJ_CPIJ003432, CpipJ_CPIJ007198, CpipJ_CPIJ014581; aldehyde dehydrogenase family 7 member A1: CpipJ_CPIJ009438.
- (S)-Methylmalonate semialdehyde <=> L-3-Aminoisobutanoate. L-3-Aminoisobutanoate + 2-Oxoglutarate <=> (S)-Methylmalonate semialdehyde + L-Glutamate (R04188, EC 2.6.1.22). Catalysed by 4-aminobutyrate aminotransferase / (S)-3-amino-2-methylpropionate transaminase: CpipJ_CPIJ008729.
- 2-Methylpropanoyl-CoA <=> [Dihydrolipoyllysine-residue (2-methylpropanoyl)transferase] S-(2-methylpropanoyl)dihydrolipoyllysine. 2-Methylpropanoyl-CoA + Enzyme N6-(dihydrolipoyl)lysine <=> CoA + [Dihydrolipoyllysine-residue (2-methylpropanoyl)transferase] S-(2-methylpropanoyl)dihydrolipoyllysine (R02662, EC 2.3.1.168). Catalysed by 2-oxoisovalerate dehydrogenase E2 component (dihydrolipoyl transacylase): CpipJ_CPIJ006326.
- (9Z,12Z,15Z)-Octadecatrienoic acid <=> Phosphatidylcholine. Phosphatidylcholine + H2O <=> 1-Acyl-sn-glycero-3-phosphocholine + (9Z,12Z,15Z)-Octadecatrienoic acid (R07859, EC 3.1.1.4). Catalysed by secretory phospholipase A2: CpipJ_CPIJ001437, CpipJ_CPIJ002501, CpipJ_CPIJ002502, CpipJ_CPIJ009031, CpipJ_CPIJ010429, CpipJ_CPIJ011154, CpipJ_CPIJ011155; calcium-independent phospholipase A2: CpipJ_CPIJ007422.
- Phosphatidylcholine <=> Phosphatidate. Phosphatidylcholine + H2O <=> Phosphatidate + Choline (R01310, EC 3.1.4.4). Catalysed by phospholipase D1/2: CpipJ_CPIJ013122; phospholipase D3/4: CpipJ_CPIJ017227.
- Phosphatidylcholine <=> Phosphatidylserine. Phosphatidylcholine + L-Serine <=> Phosphatidylserine + Choline (R07377). Catalysed by phosphatidylserine synthase 1: CpipJ_CPIJ002176.
- Phenylpyruvate <=> 2-Hydroxyphenylacetate. Phenylpyruvate + Oxygen <=> 2-Hydroxyphenylacetate + CO2 (R01372, EC 1.13.11.27). Catalysed by 4-hydroxyphenylpyruvate dioxygenase: CpipJ_CPIJ004417.
- Phenylacetic acid <=> Phenylacetaldehyde. Phenylacetaldehyde + NAD+ + H2O <=> Phenylacetic acid + NADH + H+ (R02536, EC 1.2.1.5). Catalysed by aldehyde dehydrogenase (NAD(P)+): CpipJ_CPIJ002285, CpipJ_CPIJ002286.
- Phenylacetic acid <=> Phenylacetaldehyde. Phenylacetaldehyde + NADP+ + H2O <=> Phenylacetic acid + NADPH + H+ (R02537, EC 1.2.1.5). Catalysed by aldehyde dehydrogenase (NAD(P)+): CpipJ_CPIJ002285, CpipJ_CPIJ002286.
- 3-Fumarylpyruvate <=> Fumarate + Pyruvate. 3-Fumarylpyruvate + H2O <=> Fumarate + Pyruvate (R01085, EC 3.7.1.5). Catalysed by acylpyruvate hydrolase: CpipJ_CPIJ017110.
- L-Phenylalanine <=> Phenethylamine. L-Phenylalanine <=> Phenethylamine + CO2 (R00699, EC 4.1.1.28). Catalysed by aromatic-L-amino-acid/L-tryptophan decarboxylase: CpipJ_CPIJ013307.
- L-Phenylalanine <=> L-Tyrosine. Tetrahydrobiopterin + L-Phenylalanine + Oxygen <=> Dihydrobiopterin + L-Tyrosine + H2O (R01795, EC 1.14.16.1). Catalysed by phenylalanine-4-hydroxylase: CpipJ_CPIJ002148, CpipJ_CPIJ002149.
- L-Tyrosine + 3,4-Dihydroxy-L-phenylalanine <=> Dopaquinone. 3,4-Dihydroxy-L-phenylalanine + L-Tyrosine + Oxygen <=> Dopaquinone + 3,4-Dihydroxy-L-phenylalanine + H2O (R02078, EC 1.14.18.1). Catalysed by tyrosinase: CpipJ_CPIJ005078, CpipJ_CPIJ005187, CpipJ_CPIJ007275, CpipJ_CPIJ009877, CpipJ_CPIJ009878, CpipJ_CPIJ016563, CpipJ_CPIJ016564.
- 4-Hydroxyphenylacetaldehyde <=> 4-Hydroxyphenylacetate. 4-Hydroxyphenylacetaldehyde + NAD+ + H2O <=> 4-Hydroxyphenylacetate + NADH + H+ (R02695, EC 1.2.1.5). Catalysed by aldehyde dehydrogenase (NAD(P)+): CpipJ_CPIJ002285, CpipJ_CPIJ002286.
- 4-Hydroxyphenylacetaldehyde <=> 4-Hydroxyphenylacetate. 4-Hydroxyphenylacetaldehyde + NADP+ + H2O <=> 4-Hydroxyphenylacetate + NADPH + H+ (R02697, EC 1.2.1.5). Catalysed by aldehyde dehydrogenase (NAD(P)+): CpipJ_CPIJ002285, CpipJ_CPIJ002286.
- Caffeate <=> Caffeoyl-CoA. ATP + Caffeate + CoA <=> AMP + Diphosphate + Caffeoyl-CoA (R01943, EC 6.2.1.12). Catalysed by 4-coumarate--CoA ligase: CpipJ_CPIJ002867, CpipJ_CPIJ003656, CpipJ_CPIJ009007, CpipJ_CPIJ009008, CpipJ_CPIJ009095, CpipJ_CPIJ010716, CpipJ_CPIJ015088, CpipJ_CPIJ015090, CpipJ_CPIJ015667, CpipJ_CPIJ015669, CpipJ_CPIJ015715, CpipJ_CPIJ015716, CpipJ_CPIJ016492, CpipJ_CPIJ016493, CpipJ_CPIJ017457, CpipJ_CPIJ017459, CpipJ_CPIJ017460, CpipJ_CPIJ018155, CpipJ_CPIJ019477.
- Ferulate <=> Feruloyl-CoA. ATP + Ferulate + CoA <=> AMP + Diphosphate + Feruloyl-CoA (R02194, EC 6.2.1.12). Catalysed by 4-coumarate--CoA ligase: CpipJ_CPIJ002867, CpipJ_CPIJ003656, CpipJ_CPIJ009007, CpipJ_CPIJ009008, CpipJ_CPIJ009095, CpipJ_CPIJ010716, CpipJ_CPIJ015088, CpipJ_CPIJ015090, CpipJ_CPIJ015667, CpipJ_CPIJ015669, CpipJ_CPIJ015715, CpipJ_CPIJ015716, CpipJ_CPIJ016492, CpipJ_CPIJ016493, CpipJ_CPIJ017457, CpipJ_CPIJ017459, CpipJ_CPIJ017460, CpipJ_CPIJ018155, CpipJ_CPIJ019477.
- Sinapate <=> Sinapoyl-CoA. ATP + Sinapate + CoA <=> AMP + Diphosphate + Sinapoyl-CoA (R02221, EC 6.2.1.12). Catalysed by 4-coumarate--CoA ligase: CpipJ_CPIJ002867, CpipJ_CPIJ003656, CpipJ_CPIJ009007, CpipJ_CPIJ009008, CpipJ_CPIJ009095, CpipJ_CPIJ010716, CpipJ_CPIJ015088, CpipJ_CPIJ015090, CpipJ_CPIJ015667, CpipJ_CPIJ015669, CpipJ_CPIJ015715, CpipJ_CPIJ015716, CpipJ_CPIJ016492, CpipJ_CPIJ016493, CpipJ_CPIJ017457, CpipJ_CPIJ017459, CpipJ_CPIJ017460, CpipJ_CPIJ018155, CpipJ_CPIJ019477.
- 5-Hydroxyferulic acid <=> 5-Hydroxyferuloyl-CoA. 5-Hydroxyferulic acid + CoA + ATP <=> 5-Hydroxyferuloyl-CoA + AMP + Diphosphate (R06583, EC 6.2.1.12). Catalysed by 4-coumarate--CoA ligase: CpipJ_CPIJ002867, CpipJ_CPIJ003656, CpipJ_CPIJ009007, CpipJ_CPIJ009008, CpipJ_CPIJ009095, CpipJ_CPIJ010716, CpipJ_CPIJ015088, CpipJ_CPIJ015090, CpipJ_CPIJ015667, CpipJ_CPIJ015669, CpipJ_CPIJ015715, CpipJ_CPIJ015716, CpipJ_CPIJ016492, CpipJ_CPIJ016493, CpipJ_CPIJ017457, CpipJ_CPIJ017459, CpipJ_CPIJ017460, CpipJ_CPIJ018155, CpipJ_CPIJ019477.
- 4-Coumaryl alcohol <=> p-Hydroxyphenyl lignin (R04007, EC 1.11.1.7). Catalysed by peroxiredoxin 6: CpipJ_CPIJ008450.
- Coniferyl alcohol <=> Guaiacyl lignin (R02596, EC 1.11.1.7). Catalysed by peroxiredoxin 6: CpipJ_CPIJ008450.
- Sinapyl alcohol <=> Syringyl lignin (R03919, EC 1.11.1.7). Catalysed by peroxiredoxin 6: CpipJ_CPIJ008450.
- 2,3-Bisphospho-D-glycerate <=> 2-Phospho-D-glycerate. 2,3-Bisphospho-D-glycerate + H2O <=> 2-Phospho-D-glycerate + Orthophosphate (R09532, EC 3.1.3.80). Catalysed by multiple inositol-polyphosphate phosphatase / 2,3-bisphosphoglycerate 3-phosphatase: CpipJ_CPIJ002955, CpipJ_CPIJ011248, CpipJ_CPIJ011249.
- D-Ribulose 5-phosphate <=> D-Ribulose. ATP + D-Ribulose <=> ADP + D-Ribulose 5-phosphate (R01526, EC 2.7.1.47). Catalysed by D-ribulokinase: CpipJ_CPIJ008959.
- GMP <=> GDP. GDP + H2O <=> GMP + Orthophosphate (R00328, EC 3.6.1.6). Catalysed by ectonucleoside triphosphate diphosphohydrolase 5/6: CpipJ_CPIJ005468; soluble calcium-activated nucleotidase 1: CpipJ_CPIJ006723.
- Guanosine 3'-diphosphate 5'-triphosphate <=> Guanosine 3',5'-bis(diphosphate). Guanosine 3'-diphosphate 5'-triphosphate + H2O <=> Guanosine 3',5'-bis(diphosphate) + Orthophosphate (R03409, EC 3.6.1.11). Catalysed by exopolyphosphatase: CpipJ_CPIJ005338.
- Guanosine 3',5'-bis(diphosphate) <=> GDP. Guanosine 3',5'-bis(diphosphate) + H2O <=> GDP + Diphosphate (R00336, EC 3.1.7.2). Catalysed by guanosine-3',5'-bis(diphosphate) 3'-pyrophosphohydrolase: CpipJ_CPIJ008288.
- GDP <=> GTP. GTP + Pyruvate <=> GDP + Phosphoenolpyruvate (R00430, EC 2.7.1.40). Catalysed by pyruvate kinase: CpipJ_CPIJ008289.
- GTP <=> 3',5'-Cyclic GMP. GTP <=> 3',5'-Cyclic GMP + Diphosphate (R00434, EC 4.6.1.1, 4.6.1.2). Catalysed by adenylate cyclase: CpipJ_CPIJ002056; guanylate cyclase, other: CpipJ_CPIJ004088, CpipJ_CPIJ006957, CpipJ_CPIJ006958, CpipJ_CPIJ009261, CpipJ_CPIJ010083; adenylate cyclase 1: CpipJ_CPIJ017287, CpipJ_CPIJ019946; adenylate cyclase 2: CpipJ_CPIJ004739; adenylate cyclase 3: CpipJ_CPIJ007058; adenylate cyclase 8: CpipJ_CPIJ015189; adenylate cyclase 9: CpipJ_CPIJ017308; adenylate cyclase 10: CpipJ_CPIJ000991; guanylate cyclase soluble subunit alpha: CpipJ_CPIJ010180; guanylate cyclase soluble subunit beta: CpipJ_CPIJ017081; guanylate cyclase 2D/E: CpipJ_CPIJ005363; guanylate cyclase 2F: CpipJ_CPIJ015934, CpipJ_CPIJ015935; atrial natriuretic peptide receptor 1: CpipJ_CPIJ000998, CpipJ_CPIJ001417.
- 3',5'-Cyclic GMP <=> GMP. 3',5'-Cyclic GMP + H2O <=> GMP (R01234, EC 3.1.4.17, 3.1.4.35). Catalysed by dual 3',5'-cyclic-AMP and -GMP phosphodiesterase 11: CpipJ_CPIJ016085; retinal rod rhodopsin-sensitive cGMP 3',5'-cyclic phosphodiesterase subunit delta: CpipJ_CPIJ010144; high affinity cGMP-specific 3',5'-cyclic phosphodiesterase 9: CpipJ_CPIJ014126; cGMP-specific 3',5'-cyclic phosphodiesterase, invertebrate: CpipJ_CPIJ006988, CpipJ_CPIJ006989, CpipJ_CPIJ006990; cGMP-dependent 3',5'-cyclic phosphodiesterase: CpipJ_CPIJ017046; cAMP and cAMP-inhibited cGMP 3',5'-cyclic phosphodiesterase 10: CpipJ_CPIJ009167.
- Xanthosine 5'-phosphate <=> Xanthosine. Xanthosine 5'-phosphate + H2O <=> Xanthosine + Orthophosphate (R02719, EC 3.1.3.5). Catalysed by 5'-nucleotidase: CpipJ_CPIJ012957, CpipJ_CPIJ014113; 5'-nucleotidase: CpipJ_CPIJ015744.
- Xanthosine <=> Xanthine. Xanthosine + Orthophosphate <=> Xanthine + alpha-D-Ribose 1-phosphate (R02297, EC 2.4.2.1). Catalysed by purine-nucleoside phosphorylase: CpipJ_CPIJ007359, CpipJ_CPIJ015947.
- 1,7-Dimethylxanthine <=> 1,7-Dimethyluric acid. 1,7-Dimethylxanthine + Oxygen + H2O <=> 1,7-Dimethyluric acid + Hydrogen peroxide (R07977, EC 1.17.3.2). Catalysed by xanthine dehydrogenase/oxidase: CpipJ_CPIJ004121, CpipJ_CPIJ004365, CpipJ_CPIJ013919, CpipJ_CPIJ013920, CpipJ_CPIJ013921, CpipJ_CPIJ013922, CpipJ_CPIJ013934, CpipJ_CPIJ016888, CpipJ_CPIJ016889, CpipJ_CPIJ017835, CpipJ_CPIJ017836.
- dGTP <=> dGMP. dGTP + H2O <=> dGMP + Diphosphate (R01855, EC 3.6.1.-). Catalysed by XTP/dITP diphosphohydrolase: CpipJ_CPIJ001739, CpipJ_CPIJ019949.
- Deoxyguanosine <=> dGMP. ATP + Deoxyguanosine <=> ADP + dGMP (R01967, EC 2.7.1.145). Catalysed by deoxynucleoside kinase: CpipJ_CPIJ003276.
- Deoxyguanosine <=> dGMP. dGMP + H2O <=> Deoxyguanosine + Orthophosphate (R01968, EC 3.1.3.5). Catalysed by 5'-nucleotidase: CpipJ_CPIJ012957, CpipJ_CPIJ014113; 5'-nucleotidase: CpipJ_CPIJ015744.
- Deoxyguanosine <=> Guanine. Deoxyguanosine + Orthophosphate <=> Guanine + 2-Deoxy-D-ribose 1-phosphate (R01969, EC 2.4.2.1). Catalysed by purine-nucleoside phosphorylase: CpipJ_CPIJ007359, CpipJ_CPIJ015947.
- Dihydrofolate <=> Folate. Dihydrofolate + NAD+ <=> Folate + NADH + H+ (R02235, EC 1.5.1.3). Catalysed by dihydrofolate reductase: CpipJ_CPIJ013529, CpipJ_CPIJ014417.
- Folate <=> Tetrahydrofolate. Tetrahydrofolate + 2 NAD+ <=> Folate + 2 NADH + 2 H+ (R00937, EC 1.5.1.3). Catalysed by dihydrofolate reductase: CpipJ_CPIJ013529, CpipJ_CPIJ014417.
- Tetrahydrofolate <=> 10-Formyltetrahydrofolate. 10-Formyltetrahydrofolate + NADP+ + H2O <=> Tetrahydrofolate + CO2 + NADPH + H+ (R00941, EC 1.5.1.6). Catalysed by formyltetrahydrofolate dehydrogenase: CpipJ_CPIJ011996.
- Folinic acid <=> 5,10-Methenyltetrahydrofolate. ATP + Folinic acid + H+ <=> ADP + Orthophosphate + 5,10-Methenyltetrahydrofolate (R02301, EC 6.3.3.2). Catalysed by 5-formyltetrahydrofolate cyclo-ligase: CpipJ_CPIJ002344.
- Tetrahydrofolate <=> 10-Formyltetrahydrofolate. L-Methionyl-tRNA + 10-Formyltetrahydrofolate <=> Tetrahydrofolate + N-Formylmethionyl-tRNA (R03940, EC 2.1.2.9). Catalysed by methionyl-tRNA formyltransferase: CpipJ_CPIJ003753.
- Tetrahydrofolate <=> 5,10-Methenyltetrahydrofolate. 5'-Phosphoribosylglycinamide + 5,10-Methenyltetrahydrofolate + H2O <=> 5'-Phosphoribosyl-N-formylglycinamide + Tetrahydrofolate (R04326, EC 2.1.2.2). Catalysed by phosphoribosylamine--glycine ligase / phosphoribosylglycinamide formyltransferase / phosphoribosylformylglycinamidine cyclo-ligase: CpipJ_CPIJ009144.
- Folate <=> Tetrahydrofolate. Tetrahydrofolate + 2 NADP+ <=> Folate + 2 NADPH + 2 H+ (R00940, EC 1.5.1.3). Catalysed by dihydrofolate reductase: CpipJ_CPIJ013529, CpipJ_CPIJ014417.
- Dihydrofolate <=> Folate. Dihydrofolate + NADP+ <=> Folate + NADPH + H+ (R02236, EC 1.5.1.3). Catalysed by dihydrofolate reductase: CpipJ_CPIJ013529, CpipJ_CPIJ014417.
- Methanethiol <=> Hydrogen sulfide. Methanethiol + Oxygen + H2O <=> Hydrogen sulfide + Formaldehyde + Hydrogen peroxide (R01851, EC 1.8.3.4). Catalysed by methanethiol oxidase: CpipJ_CPIJ013577.
- AMP <=> Adenosine. ATP + Adenosine <=> ADP + AMP (R00185, EC 2.7.1.20). Catalysed by adenosine kinase: CpipJ_CPIJ000509, CpipJ_CPIJ005720.
- Adenosine <=> Adenine. Adenosine + Orthophosphate <=> Adenine + alpha-D-Ribose 1-phosphate (R01561, EC 2.4.2.1). Catalysed by purine-nucleoside phosphorylase: CpipJ_CPIJ007359, CpipJ_CPIJ015947.
- AMP <=> Adenine. AMP + Diphosphate <=> Adenine + 5-Phospho-alpha-D-ribose 1-diphosphate (R00190, EC 2.4.2.7). Catalysed by adenine phosphoribosyltransferase: CpipJ_CPIJ002169.
- P1,P4-Bis(5'-adenosyl)tetraphosphate <=> ATP. P1,P4-Bis(5'-adenosyl)tetraphosphate + H2O <=> ATP + AMP (R00184, EC 3.6.1.17). Catalysed by bis(5'-nucleosidyl)-tetraphosphatase: CpipJ_CPIJ003519.
- ATP <=> 3',5'-Cyclic AMP. ATP <=> 3',5'-Cyclic AMP + Diphosphate (R00089, EC 4.6.1.1). Catalysed by adenylate cyclase: CpipJ_CPIJ002056; adenylate cyclase 1: CpipJ_CPIJ017287, CpipJ_CPIJ019946; adenylate cyclase 2: CpipJ_CPIJ004739; adenylate cyclase 3: CpipJ_CPIJ007058; adenylate cyclase 8: CpipJ_CPIJ015189; adenylate cyclase 9: CpipJ_CPIJ017308; adenylate cyclase 10: CpipJ_CPIJ000991.
- 3',5'-Cyclic AMP <=> AMP. 3',5'-Cyclic AMP + H2O <=> AMP (R00191, EC 3.1.4.17, 3.1.4.53). Catalysed by cAMP-specific phosphodiesterase 4: CpipJ_CPIJ003154, CpipJ_CPIJ008747; dual 3',5'-cyclic-AMP and -GMP phosphodiesterase 11: CpipJ_CPIJ016085; cGMP-dependent 3',5'-cyclic phosphodiesterase: CpipJ_CPIJ017046; high affinity cAMP-specific and IBMX-insensitive 3',5'-cyclic phosphodiesterase 8: CpipJ_CPIJ005635, CpipJ_CPIJ010718, CpipJ_CPIJ017213; cAMP and cAMP-inhibited cGMP 3',5'-cyclic phosphodiesterase 10: CpipJ_CPIJ009167.
- dATP <=> dADP. dATP + Pyruvate <=> dADP + Phosphoenolpyruvate (R01138, EC 2.7.1.40). Catalysed by pyruvate kinase: CpipJ_CPIJ008289.
- dADP <=> dAMP. ATP + dAMP <=> ADP + dADP (R01547, EC 2.7.4.3). Catalysed by adenylate kinase: CpipJ_CPIJ007065, CpipJ_CPIJ014541; adenylate kinase: CpipJ_CPIJ009933.
- dAMP <=> Deoxyadenosine. dAMP + H2O <=> Deoxyadenosine + Orthophosphate (R02088, EC 3.1.3.5). Catalysed by 5'-nucleotidase: CpipJ_CPIJ012957, CpipJ_CPIJ014113; 5'-nucleotidase: CpipJ_CPIJ015744.
- Deoxyadenosine <=> Deoxyinosine. Deoxyadenosine + H2O <=> Deoxyinosine + Ammonia (R02556, EC 3.5.4.4). Catalysed by adenosine deaminase CECR1: CpipJ_CPIJ001082, CpipJ_CPIJ010860, CpipJ_CPIJ010861.
- Deoxyadenosine <=> Adenine. Deoxyadenosine + Orthophosphate <=> Adenine + 2-Deoxy-D-ribose 1-phosphate (R02557, EC 2.4.2.1). Catalysed by purine-nucleoside phosphorylase: CpipJ_CPIJ007359, CpipJ_CPIJ015947.
- dAMP <=> Deoxyadenosine. ATP + Deoxyadenosine <=> ADP + dAMP (R02089, EC 2.7.1.145). Catalysed by deoxynucleoside kinase: CpipJ_CPIJ003276.
- Sulfite <=> Sulfate. Sulfite + Oxygen + H2O <=> Sulfate + Hydrogen peroxide (R00533, EC 1.8.3.1). Catalysed by sulfite oxidase: CpipJ_CPIJ004455.
- Hydrogen sulfide <=> S-Sulfanylglutathione. Hydrogen sulfide + Glutathione + Quinone <=> S-Sulfanylglutathione + Hydroquinone (R11929, EC 1.8.5.8). Catalysed by eukaryotic sulfide quinone oxidoreductase: CpipJ_CPIJ004284.
- S-Sulfanylglutathione <=> Sulfite. S-Sulfanylglutathione + Oxygen + H2O <=> Glutathione + Sulfite (R08678, EC 1.13.11.18). Catalysed by sulfur dioxygenase: CpipJ_CPIJ017624.
- 1-(5'-Phosphoribosyl)-5-amino-4-imidazolecarboxamide <=> 5-Amino-4-imidazolecarboxyamide. 1-(5'-Phosphoribosyl)-5-amino-4-imidazolecarboxamide + Diphosphate <=> 5-Amino-4-imidazolecarboxyamide + 5-Phospho-alpha-D-ribose 1-diphosphate (R04378, EC 2.4.2.7). Catalysed by adenine phosphoribosyltransferase: CpipJ_CPIJ002169.
- Hypoxanthine <=> Deoxyinosine. Deoxyinosine + Orthophosphate <=> Hypoxanthine + 2-Deoxy-D-ribose 1-phosphate (R02748, EC 2.4.2.1). Catalysed by purine-nucleoside phosphorylase: CpipJ_CPIJ007359, CpipJ_CPIJ015947.
- Dimethylallyl diphosphate <=> tRNA containing 6-isopentenyladenosine. Dimethylallyl diphosphate + tRNA adenine <=> Diphosphate + tRNA containing 6-isopentenyladenosine (R01122, EC 2.5.1.75). Catalysed by tRNA dimethylallyltransferase: CpipJ_CPIJ003749.
- 3-Methyl-2-oxobutanoic acid <=> [Dihydrolipoyllysine-residue (2-methylpropanoyl)transferase] S-(2-methylpropanoyl)dihydrolipoyllysine. 3-Methyl-2-oxobutanoic acid + Enzyme N6-(lipoyl)lysine <=> [Dihydrolipoyllysine-residue (2-methylpropanoyl)transferase] S-(2-methylpropanoyl)dihydrolipoyllysine + CO2 (R01701, EC 1.2.4.4). Catalysed by 2-oxoisovalerate dehydrogenase E1 component subunit alpha: CpipJ_CPIJ011779; 2-oxoisovalerate dehydrogenase E1 component subunit beta: CpipJ_CPIJ014532.
- 2-Oxobutanoate <=> 2-(alpha-Hydroxypropyl)thiamine diphosphate. 2-Oxobutanoate + Thiamin diphosphate <=> 2-(alpha-Hydroxypropyl)thiamine diphosphate + CO2 (R10996, EC 1.2.4.4). Catalysed by 2-oxoisovalerate dehydrogenase E1 component subunit alpha: CpipJ_CPIJ011779; 2-oxoisovalerate dehydrogenase E1 component subunit beta: CpipJ_CPIJ014532.
- 2-(alpha-Hydroxypropyl)thiamine diphosphate <=> Enzyme N6-(S-propyldihydrolipoyl)lysine. 2-(alpha-Hydroxypropyl)thiamine diphosphate + Enzyme N6-(lipoyl)lysine <=> Enzyme N6-(S-propyldihydrolipoyl)lysine + Thiamin diphosphate (R10997, EC 1.2.4.4). Catalysed by 2-oxoisovalerate dehydrogenase E1 component subunit alpha: CpipJ_CPIJ011779; 2-oxoisovalerate dehydrogenase E1 component subunit beta: CpipJ_CPIJ014532.
- (S)-3-Methyl-2-oxopentanoic acid <=> [Dihydrolipoyllysine-residue (2-methylpropanoyl)transferase] S-(2-methylbutanoyl)dihydrolipoyllysine. (S)-3-Methyl-2-oxopentanoic acid + Enzyme N6-(lipoyl)lysine <=> [Dihydrolipoyllysine-residue (2-methylpropanoyl)transferase] S-(2-methylbutanoyl)dihydrolipoyllysine + CO2 (R04225, EC 1.2.4.4). Catalysed by 2-oxoisovalerate dehydrogenase E1 component subunit alpha: CpipJ_CPIJ011779; 2-oxoisovalerate dehydrogenase E1 component subunit beta: CpipJ_CPIJ014532.
- (S)-2-Methylbutanoyl-CoA <=> [Dihydrolipoyllysine-residue (2-methylpropanoyl)transferase] S-(2-methylbutanoyl)dihydrolipoyllysine. (S)-2-Methylbutanoyl-CoA + Enzyme N6-(dihydrolipoyl)lysine <=> CoA + [Dihydrolipoyllysine-residue (2-methylpropanoyl)transferase] S-(2-methylbutanoyl)dihydrolipoyllysine (R03174, EC 2.3.1.168). Catalysed by 2-oxoisovalerate dehydrogenase E2 component (dihydrolipoyl transacylase): CpipJ_CPIJ006326.
- D-Fructose <=> D-Fructose 6-phosphate. ATP + D-Fructose <=> ADP + D-Fructose 6-phosphate (R00760, EC 2.7.1.1). Catalysed by hexokinase: CpipJ_CPIJ008049, CpipJ_CPIJ017812.
- D-Fructose <=> D-Fructose 1-phosphate. ATP + D-Fructose <=> ADP + D-Fructose 1-phosphate (R00866, EC 2.7.1.3). Catalysed by ketohexokinase: CpipJ_CPIJ012838.
- D-Fructose 1-phosphate <=> Glycerone phosphate. D-Fructose 1-phosphate <=> Glycerone phosphate + D-Glyceraldehyde (R02568, EC 4.1.2.13). Catalysed by fructose-bisphosphate aldolase, class I: CpipJ_CPIJ009571.
- alpha-D-Glucose <=> beta-D-Glucose (R01602, EC 5.1.3.3). Catalysed by aldose 1-epimerase: CpipJ_CPIJ001655.
- beta-D-Glucose <=> beta-D-Glucose 6-phosphate. ATP + beta-D-Glucose <=> ADP + beta-D-Glucose 6-phosphate (R01600, EC 2.7.1.1). Catalysed by hexokinase: CpipJ_CPIJ008049, CpipJ_CPIJ017812.
- beta-D-Glucose <=> beta-D-Glucose 6-phosphate. beta-D-Glucose + ADP <=> beta-D-Glucose 6-phosphate + AMP (R09086, EC 2.7.1.147). Catalysed by ADP-dependent glucokinase: CpipJ_CPIJ016881.
- alpha-D-Glucose 6-phosphate <=> alpha-D-Glucose. alpha-D-Glucose 6-phosphate + H2O <=> alpha-D-Glucose + Orthophosphate (R01788, EC 3.1.3.9). Catalysed by glucose-6-phosphatase: CpipJ_CPIJ016653.
- CMP <=> Cytidine. CMP + H2O <=> Cytidine + Orthophosphate (R00511, EC 3.1.3.5, 3.1.3.91). Catalysed by 5'-nucleotidase: CpipJ_CPIJ012957, CpipJ_CPIJ014113; 5'-nucleotidase: CpipJ_CPIJ015744; 7-methylguanosine nucleotidase: CpipJ_CPIJ013115.
